poly(3-O-beta-D-glucopyranosyl-N-acetylgalactosamine 1-phosphate) wall teichoic acid biosynthesis in an organism or community that the file does not name
Subsystem of filtered-Reactions.tbl (DriesClose/Validation-PaRMMoSaHN), a genome-scale metabolic model of an organism or community that the file does not name. It holds 4 reactions and 3 genes.

reaction | equation | compartment | EC | gene rule | PMID
rxn00292_c0: UDP-N-acetyl-D-glucosamine 2-epimerase | H2O + UDP-N-acetylglucosamine → UDP + N-Acetyl-D-mannosamine | cytosol | 5.1.3.14 | BCPNCO_14710 or BCPNCO_15645 | -
rxn00297_c0: UDP-N-acetyl-D-glucosamine 2-epimerase | UDP-N-acetylglucosamine ⇌ UDP-N-acetyl-D-mannosamine | cytosol | 5.1.3.14 | BCPNCO_14710 or BCPNCO_15645 | -
rxn01953_c0: N-acetyl-D-mannosamine N-acetylmannosaminohydrolase | H2O + UDP-N-acetyl-D-mannosamine → UDP + N-Acetyl-D-mannosamine | cytosol | 5.1.3.14 | BCPNCO_14710 or BCPNCO_15645 | -
rxn08040_c0: UDP-N-acetyl-D-glucosamine:undecaprenyl-phosphate N-acetyl-D-glucosamine phosphotransferase | UDP-N-acetylglucosamine + Undecaprenylphosphate ⇌ UMP + Undecaprenyl diphospho N-acetyl-glucosamine | cytosol | 2.7.8.33 | BCPNCO_14715 | -